5'-deoxyadenosine degradation II in an organism or community that the file does not name
Subsystem of filtered-Reactions.tbl (DriesClose/Validation-PaRMMoSaHN), a genome-scale metabolic model of an organism or community that the file does not name. It holds 3 reactions and 1 gene.

1. S-Adenosyl-L-homocysteine homocysteinylribohydrolase, EC 3.2.2.9
   H2O + S-Adenosyl-homocysteine ⇌ Adenine + S-Ribosylhomocysteine  (cytosol)
   Genes: MAHDIM_10920

2. Methylthioadenosine methylthioribohydrolase, EC 3.2.2.9, 3.2.2.16
   H2O + 5-Methylthioadenosine ⇌ Adenine + 5-Methylthio-D-ribose  (cytosol)
   Genes: MAHDIM_10920

3. 5'-deoxyadenosine nuclosidase, EC 3.2.2.9
   H2O + 5'-Deoxyadenosine ⇌ Adenine + 5'-deoxyribose  (cytosol)
   Genes: MAHDIM_10920